One subsystem of 1009464.3 (emmamglass/PATHGENN), a genome-scale metabolic model of Gardnerella vaginalis HMP9231: 3 reactions and 5 genes.
The model file names no subsystems; reactions are grouped by the subsystem or pathway that their identifiers have in BiGG, VMH, KEGG or MetaCyc, so a group may be only a fragment of its pathway.
Gene identifiers with a prefix, such as gvh:HMPREF9231_0807, appear to be sequence matches in KEGG and can belong to other species.

1. ATP:carbamate phosphotransferase, EC 2.7.2.2
   Carbamate + ATP <-> ADP + Carbamoylphosphate  (cytosol)
   Genes: gvh:HMPREF9231_0807 or haxi:HAALTHF_04080n or gvh:HMPREF9231_0806

2. reduced ferredoxin:dinitrogen oxidoreductase (ATP-hydrolysing), EC 1.18.6.1
   N2 + 16 H2O + 16 ATP + 8 Reducedferredoxin <-> H2 + 16 ADP + 16 Phosphate + 2 NH3 + 6 H+ + 8 Oxidizedferredoxin  (cytosol)
   Genes: cyp:PCC8801_1785

3. ammonium-hydroxide:NADP+ oxidoreductase, EC 1.7.1.4
   Nitrite + 3 NADH + 4 H+ -> NH4OH + H2O + 3 NAD  (cytosol)
   Genes: mah:MEALZ_2286

Subsystem: Nitrogen metabolism